One subsystem of iECH74115_1262 (pascalaldo/bigg_models_data), a genome-scale metabolic model of an organism or community that the file does not name: 4 reactions and 4 genes.

1. glyoxalate carboligase, EC 4.1.1.47
   H+ + 2 Glyoxylate => CO2 + 2-Hydroxy-3-oxopropanoate  (cytosol)
   Genes: ECH74115_0608

2. glycerate kinase, EC 2.7.1.31
   ATP + (R)-Glycerate => ADP + 3-Phospho-D-glycerate + H+  (cytosol)
   Genes: ECH74115_0615

3. Glycolate dehydrogenase (NAD), EC 1.1.1.26, 1.1.1.29, 1.1.1.79
   Nicotinamide adenine dinucleotide - reduced + H+ + Glyoxylate => Nicotinamide adenine dinucleotide + Glycolate  (cytosol)
   Genes: ECH74115_4929 or ECH74115_1411

4. Glycolate dehydrogenase (NADP), EC 1.1.1.79
   H+ + Nicotinamide adenine dinucleotide phosphate - reduced + Glyoxylate => Nicotinamide adenine dinucleotide phosphate + Glycolate  (cytosol)
   Genes: ECH74115_1411 or ECH74115_4929

Subsystem: Glyoxylate Metabolism